Lysine biosynthesis - Chlamydia trachomatis K/SotonK1
KEGG pathway ctrk00300
Organism: Chlamydia trachomatis K/SotonK1 (Prokaryotes > Bacteria > Chlamydiota > Chlamydia)
The steps and any description are KEGG's general ones. This genome's genes are matched to them by orthology.
Class: Metabolism > Amino acid metabolism

Lysine biosynthesis, DAP aminotransferase pathway, aspartate => lysine (module M00527, partly present):
(1) L-Aspartate => 4-Phospho-L-aspartate. ATP + L-Aspartate <=> ADP + 4-Phospho-L-aspartate (R00480, EC 2.7.2.4). Catalysed by aspartate kinase: SOTONK1_00380.
(2) 4-Phospho-L-aspartate => L-Aspartate 4-semialdehyde. L-Aspartate 4-semialdehyde + Orthophosphate + NADP+ <=> 4-Phospho-L-aspartate + NADPH + H+ (R02291, EC 1.2.1.11). Catalysed by aspartate-semialdehyde dehydrogenase: SOTONK1_00381.
(3) L-Aspartate 4-semialdehyde => (2S,4S)-4-Hydroxy-2,3,4,5-tetrahydrodipicolinate. L-Aspartate 4-semialdehyde + Pyruvate <=> (2S,4S)-4-Hydroxy-2,3,4,5-tetrahydrodipicolinate + H2O (R10147, EC 4.3.3.7). Catalysed by 4-hydroxy-tetrahydrodipicolinate synthase: SOTONK1_00379.
(4) (2S,4S)-4-Hydroxy-2,3,4,5-tetrahydrodipicolinate => 2,3,4,5-Tetrahydrodipicolinate. 2,3,4,5-Tetrahydrodipicolinate + NAD+ + H2O <=> (2S,4S)-4-Hydroxy-2,3,4,5-tetrahydrodipicolinate + NADH + H+ (R04198, EC 1.17.1.8). Catalysed by 4-hydroxy-tetrahydrodipicolinate reductase: SOTONK1_00382. Alternatively: 2,3,4,5-Tetrahydrodipicolinate + NADP+ + H2O <=> (2S,4S)-4-Hydroxy-2,3,4,5-tetrahydrodipicolinate + NADPH + H+ (R04199, EC 1.17.1.8). Catalysed by 4-hydroxy-tetrahydrodipicolinate reductase: SOTONK1_00382.
(5) 2,3,4,5-Tetrahydrodipicolinate <=> LL-2,6-Diaminoheptanedioate. LL-2,6-Diaminoheptanedioate + 2-Oxoglutarate <=> 2,3,4,5-Tetrahydrodipicolinate + L-Glutamate + H2O (R07613, EC 2.6.1.83). Catalysed by LL-diaminopimelate aminotransferase: SOTONK1_00409.
(6) LL-2,6-Diaminoheptanedioate <=> meso-2,6-Diaminoheptanedioate (R02735, EC 5.1.1.7). Catalysed by diaminopimelate epimerase: SOTONK1_00453.
(7) meso-2,6-Diaminoheptanedioate => L-Lysine. Reaction R00451. No gene is listed for this step.

Further reactions:
meso-2,6-Diaminoheptanedioate => UDP-N-acetylmuramoyl-L-alanyl-gamma-D-glutamyl-meso-2,6-diaminopimelate. ATP + UDP-N-acetylmuramoyl-L-alanyl-D-glutamate + meso-2,6-Diaminoheptanedioate <=> ADP + Orthophosphate + UDP-N-acetylmuramoyl-L-alanyl-gamma-D-glutamyl-meso-2,6-diaminopimelate (R02788, EC 6.3.2.13). Catalysed by UDP-N-acetylmuramoyl-L-alanyl-D-glutamate--2,6-diaminopimelate ligase: SOTONK1_00278.
UDP-N-acetylmuramoyl-L-alanyl-gamma-D-glutamyl-meso-2,6-diaminopimelate => UDP-N-acetylmuramoyl-L-alanyl-D-glutamyl-6-carboxy-L-lysyl-D-alanyl-D-alanine. ATP + UDP-N-acetylmuramoyl-L-alanyl-gamma-D-glutamyl-meso-2,6-diaminopimelate + D-Alanyl-D-alanine <=> ADP + Orthophosphate + UDP-N-acetylmuramoyl-L-alanyl-D-glutamyl-6-carboxy-L-lysyl-D-alanyl-D-alanine (R04617, EC 6.3.2.10). Catalysed by UDP-N-acetylmuramoyl-tripeptide--D-alanyl-D-alanine ligase: SOTONK1_00809.

Compounds on the reference map, across all species:
Acetyl-CoA; 2-Oxoglutarate; L-Lysine; L-Aspartate; L-Homoserine; 2-Oxoadipate; L-Aspartate 4-semialdehyde; N6-(L-1,3-Dicarboxypropyl)-L-lysine; LL-2,6-Diaminoheptanedioate; meso-2,6-Diaminoheptanedioate; L-2-Aminoadipate; (R)-2-Hydroxybutane-1,2,4-tricarboxylate; 4-Phospho-L-aspartate; L-2-Amino-6-oxoheptanedioate; 2,3,4,5-Tetrahydrodipicolinate; (Z)-But-1-ene-1,2,4-tricarboxylate; L-2-Aminoadipate 6-semialdehyde; N6-Acetyl-LL-2,6-diaminoheptanedioate; N-Succinyl-LL-2,6-diaminoheptanedioate; N-Succinyl-2-L-amino-6-oxoheptanedioate; UDP-N-acetylmuramoyl-L-alanyl-gamma-D-glutamyl-meso-2,6-diaminopimelate; UDP-N-acetylmuramoyl-L-alanyl-D-glutamyl-6-carboxy-L-lysyl-D-alanyl-D-alanine; alpha-Aminoadipoyl-S-acyl enzyme; N-Acetyl-L-2-amino-6-oxopimelate; L-2-Aminoadipate adenylate; Homoisocitrate; L-Pyrrolysine; LysW-gamma-L-alpha-aminoadipate; LysW-gamma-L-alpha-aminoadipyl 6-phosphate; LysW-gamma-L-alpha-aminoadipate 6-semialdehyde; LysW-gamma-L-lysine; (2S,4S)-4-Hydroxy-2,3,4,5-tetrahydrodipicolinate; (2R,3R)-3-Methylornithine; (2R,3R)-3-Methylornithinyl-N6-lysine; (2R,3R)-3-Methylglutamyl-5-semialdehyde-N6-lysine

Related pathways:
Glycolysis / Gluconeogenesis; Citrate cycle (TCA cycle); Alanine, aspartate and glutamate metabolism; Glycine, serine and threonine metabolism; Lysine degradation; Peptidoglycan biosynthesis; Pyruvate metabolism
